# Galactose metabolism - Sphingobium sp. SYK-6
KEGG pathway ssy00052
Organism: Sphingobium sp. SYK-6 (Prokaryotes > Bacteria > Alphaproteobacteria > Sphingobium)
The steps and any description are KEGG's general ones. This genome's genes are matched to them by orthology.
Class: Metabolism > Carbohydrate metabolism

Reactions
UDP-alpha-D-galactose <=> UDP-glucose. UDP-glucose <=> UDP-alpha-D-galactose (R00291, EC 5.1.3.2). Catalysed by UDP-glucose 4-epimerase: galE (SLG_03510).
D-Tagatose 6-phosphate <=> D-Tagatose 1,6-bisphosphate. D-Tagatose 6-phosphate + ATP <=> D-Tagatose 1,6-bisphosphate + ADP (R03236, EC 2.7.1.11). Catalysed by 6-phosphofructokinase 2: SLG_20410.
D-Tagatose 6-phosphate <=> D-Tagatose 1,6-bisphosphate. CTP + D-Tagatose 6-phosphate <=> CDP + D-Tagatose 1,6-bisphosphate (R03237, EC 2.7.1.11). Catalysed by 6-phosphofructokinase 2: SLG_20410.
D-Tagatose 6-phosphate <=> D-Tagatose 1,6-bisphosphate. UTP + D-Tagatose 6-phosphate <=> UDP + D-Tagatose 1,6-bisphosphate (R03238, EC 2.7.1.11). Catalysed by 6-phosphofructokinase 2: SLG_20410.
D-Tagatose 6-phosphate <=> D-Tagatose 1,6-bisphosphate. ITP + D-Tagatose 6-phosphate <=> IDP + D-Tagatose 1,6-bisphosphate (R03239, EC 2.7.1.11). Catalysed by 6-phosphofructokinase 2: SLG_20410.
alpha-D-Glucose <=> alpha-D-Glucose 6-phosphate. ATP + alpha-D-Glucose <=> ADP + alpha-D-Glucose 6-phosphate (R01786, EC 2.7.1.2). Catalysed by glucokinase: glk (SLG_32100).
Sucrose => D-Glucose + D-Fructose. Sucrose + H2O <=> D-Fructose + D-Glucose (R00801, EC 3.2.1.20). Catalysed by alpha-glucosidase: SLG_07190.
D-Glucose 1-phosphate <=> UDP-glucose. UTP + D-Glucose 1-phosphate <=> Diphosphate + UDP-glucose (R00289, EC 2.7.7.9). Catalysed by UTP--glucose-1-phosphate uridylyltransferase: SLG_34230.
D-Glucose 1-phosphate <=> alpha-D-Glucose 6-phosphate (R00959, EC 5.4.2.2). Catalysed by phosphoglucomutase: pgm (SLG_08620).
